One subsystem of AGORA2 Escherichia coli O104 H4 str 11 02913, a genome-scale metabolic model of Escherichia coli O104 H4 str 11 02913, version 2.01: 7 reactions and 7 genes.

reaction | equation | compartment | EC | gene rule | PMID
CMP-N-acetylneuraminate:alpha-N-acetylneuraminyl-2,3-beta-D-galactoside alpha-2,8-N-acetylneuraminyltransferase | CMP-N-acetyl-beta-neuraminate(2-) + alpha-N-acetylneuraminosyl-(2->3)-beta-D-galactosyl-(1->4)-beta-D-glucosylceramide(1-) ⇌ CMP + GD3 + proton | cytosol | - | BAE57_RS14340 or WP_000347235.1 | -
CMP-N-acetylneuraminate:alpha-N-acetylneuraminyl-2,3-beta-D-galactoside alpha-2,8-N-acetylneuraminyltransferase | alpha-N-Acetylneuraminyl-2,3-beta-D-galactosyl-R + CMP-N-acetyl-beta-neuraminate(2-) ⇌ alpha-N-Acetylneuraminyl-2,8-alpha-N-acetylneuraminyl-2,3-beta-D- galactosyl-R + CMP + proton | cytosol | - | BAE57_RS14340 or WP_000347235.1 | -
Acylneuraminyl hydrolase | N-acetylneuraminate + GT1b ⇌ GQ1 + Water | cytosol | - | WP_000871517.1 | -
Acylneuraminyl hydrolase | N-acetylneuraminate + D-galactosyl-N-acylsphingosine + proton ⇌ N-Acetylneuraminyl-Galactosylceramide + Water | cytosol | - | WP_000871517.1 | -
beta-L-galactose-1-phosphate phosphohydrolase | D-galactopyranose 1-phosphate + Water ⇌ L-Galactose + hydrogenphosphate | cytosol | - | WP_001299673.1 | -
D-Galactosyl-N-acetyl-D-galactosaminyl-(N-acetylneuraminyl)-D- galactosyl-D-glucosylceramide galactohydrolase | ganglioside GM1 + Water ⇌ N-Acetyl-D-galactosaminyl-1,4-beta-N-acetylneuraminyl-2,3-alpha-D- galactosyl-1,4-beta-D-glucosylceramide + D-Galactose | cytosol | - | BAE57_RS13975 | -
UDP-alpha-D-galactose:D-galactosyl-(1->4)-beta-D-glucosyl-R 3-beta-galactosyltransferase | D-Galactosyl-1,4-beta-D-glucosyl-R + UDP-D-galactose(2-) ⇌ D-Galactosyl-1,3-beta-D-galactosyl-1,4-beta-D-glucosyl-R + proton + UDP | cytosol | - | WP_000139667.1 or BAE57_RS13030 | -

Genes: BAE57_RS14340, WP_000347235.1, WP_000871517.1, WP_001299673.1, BAE57_RS13975, WP_000139667.1, BAE57_RS13030

Subsystem: N-glycan degradation